Cardiolipin Biosynthesis CL(a-13:0/i-15:0/a-25:0/a-13:0)[rac] (PW406625)

Organism: Homo sapiens
Category: Metabolic

Description
Cardiolipin (CL) is an important component of the inner mitochondrial membrane where it constitutes about 20% of the total lipid composition. It is essential for the optimal function of numerous enzymes that are involved in mitochondrial energy metabolism (Wikipedia). Cardiolipin biosynthesis occurs mainly in the mitochondria, but there also exists an alternative synthesis route for CDP-diacylglycerol that takes place in the endoplasmic reticulum. This second route may supplement this pathway. All membrane-localized enzymes are coloured dark green in the image. First, dihydroxyacetone phosphate (or glycerone phosphate) from glycolysis is used by the cytosolic enzyme glycerol-3-phosphate dehydrogenase [NAD(+)] to synthesize sn-glycerol 3-phosphate. Second, the mitochondrial outer membrane enzyme glycerol-3-phosphate acyltransferase esterifies an acyl-group to the sn-1 position of sn-glycerol 3-phosphate to form 1-acyl-sn-glycerol 3-phosphate (lysophosphatidic acid or LPA). Third, the enzyme 1-acyl-sn-glycerol-3-phosphate acyltransferase converts LPA into phosphatidic acid (PA or 1,2-diacyl-sn-glycerol 3-phosphate) by esterifying an acyl-group to the sn-2 position of the glycerol backbone. PA is then transferred to the inner mitochondrial membrane to continue cardiolipin synthesis. Fourth, magnesium-dependent phosphatidate cytidylyltransferase catalyzes the conversion of PA into CDP-diacylglycerol. Fifth, CDP-diacylglycerol--glycerol-3-phosphate 3-phosphatidyltransferase synthesizes phosphatidylglycerophosphate (PGP). Sixth, phosphatidylglycerophosphatase and protein-tyrosine phosphatase dephosphorylates PGP to form phosphatidylglycerol (PG). Last, cardiolipin synthase catalyzes the synthesis of cardiolipin by transferring a phosphatidyl group from a second CDP-diacylglycerol to PG. It requires a divalent metal cation cofactor.

Proteins
Glycerol-3-phosphate dehydrogenase [NAD(+)], cytoplasmic (GPD1, P21695); 1-Acyl-sn-glycerol-3-phosphate acyltransferase epsilon (AGPAT5, Q9NUQ2); Phosphatidate cytidylyltransferase 2 (CDS2, O95674); CDP-diacylglycerol--glycerol-3-phosphate 3-phosphatidyltransferase, mitochondrial (PGS1, Q32NB8); Phosphatidylglycerophosphatase and protein-tyrosine phosphatase 1 (PTPMT1, Q8WUK0); Cardiolipin synthase (CRLS1, Q9UJA2); Glycerol-3-phosphate acyltransferase

Genes in the diagram
GPAM

Metabolites
Anteisotridecanoyl-CoA; CDP-DG(a-13:0/i-15:0); CDP-DG(a-25:0/a-13:0); Coenzyme A; Cytidine monophosphate; Cytidine triphosphate; Dihydroxyacetone phosphate; Glycerol 3-phosphate; Hydrogen Ion; Isopentadecanoyl-CoA; LysoPA(a-13:0/0:0); NAD; NADH; PA(a-13:0/i-15:0); PG(16:0/16:0); PGP(a-13:0/i-15:0); Phosphate; Pyrophosphate; Water

Reactions among these elements
1. Dihydroxyacetone phosphate + NADH => Glycerol 3-phosphate + NAD; catalyst: Glycerol-3-phosphate dehydrogenase [NAD(+)], cytoplasmic (GPD1)
2. Anteisotridecanoyl-CoA + Glycerol 3-phosphate => Coenzyme A + LysoPA(a-13:0/0:0); catalyst: Glycerol-3-phosphate acyltransferase (GPAM)
3. LysoPA(a-13:0/0:0) + Isopentadecanoyl-CoA => PA(a-13:0/i-15:0) + Coenzyme A; catalyst: 1-Acyl-sn-glycerol-3-phosphate acyltransferase epsilon (AGPAT5)
4. Cytidine triphosphate + PA(a-13:0/i-15:0) => Pyrophosphate + CDP-DG(a-13:0/i-15:0); catalyst: Phosphatidate cytidylyltransferase 2 (CDS2)
5. CDP-DG(a-13:0/i-15:0) + Glycerol 3-phosphate => PGP(a-13:0/i-15:0) + Cytidine monophosphate; catalyst: CDP-diacylglycerol--glycerol-3-phosphate 3-phosphatidyltransferase, mitochondrial (PGS1)

References
PMID 16678169, PMID 21173190, PMID 22409430, PMID 16460752